One subsystem of AGORA2 Escherichia coli 2864350, a genome-scale metabolic model of Escherichia coli 2864350, version 2.01: 13 reactions and 22 genes.

- S-Alkyl-L-cysteine S-oxide <-> 2-aminoacrylic acid + Alkyl sulfenate in the cytosol. S-Alkyl-L-cysteine S-oxide alkyl-sulfenate-lyase, encoded by EC2864350_RS18305 or WP_001369830.1.
- Menaquinol 8 + Phosphoadenosine phosphosulfate -> 2 H+ + Menaquinone 8 + adenosine 3,5-bismonophosphate(4-) + Sulfite in the cytosol. Adenosine phosphosulfate reductase (Menaquinol) (EC 1.8.4.8), encoded by 1116025.3.3278_12.peg.
- 5 H+ + 3 NADPH + Sulfite -> 3 H2O + Hydrogen sulfide + 3 NADP+ in the cytosol. sulfite reductase (NADPH2) (EC 1.8.1.2), encoded by 1116025.3.3279_14.peg or 1116025.3.3280_15.peg.
- 2 Reduced glutathione + thiosulfate(2-) <-> Oxidized glutathione + Hydrogen sulfide + Sulfite in the cytosol. Thiosulfate thiol sulfurtransferase, encoded by WP_000144602.1. MetaNetX MNXR84885.
- hydrogen cyanide + thiosulfate(2-) <-> H+ + Sulfite + thiocyanate in the cytosol. Thiosulfate Sulfurtransferase (EC 2.8.1.1), encoded by EC2864350_RS20375. MetaNetX MNXR68599.
- 2 Aryl thiol + Hydroperoxide <-> H2O + alcohol + Oxidized thiol-containing reductant (R-S-S-R) in the cytosol. thiol-containing-reductant:hydroperoxide oxidoreductase, encoded by WP_001402398.1.
- H2O + S-Methyl-3-phospho-1-thio-D-glycerate <-> H+ + S-Methyl-1-thio-D-glycerate + phosphate in the cytosol. S-Methyl-3-phospho-1-thio-D-glycerate phosphohydrolase, encoded by WP_001031727.1 or EC2864350_RS20165.
- phosphate + Sulfoacetaldehyde -> Acetyl phosphate + H+ + Sulfite in the cytosol. Sulfoacetaldehyde acetyltransferase (EC 2.3.3.15), encoded by EC2864350_RS04045 or WP_001285909.1.
- ATP + GTP + H2O + sulfate -> 5-adenylyl sulfate(2-) + GDP + phosphate + Diphosphate in the cytosol. Sulfate adenyltransferase (EC 2.7.7.4), encoded by (WP_000372108.1 or EC2864350_RS16470) and EC2864350_RS16465. MetaNetX MNXR69878.
- 2-Oxoglutarate + O2 + Taurine -> Aminoacetaldehyde + CO2 + H+ + Sulfite + Succinate in the cytosol. Taurine dioxygenase (EC 1.14.11.17), encoded by EC2864350_RS04205. MetaNetX MNXR69939.
- Reduced FMN + O2 + Taurine -> Aminoacetaldehyde + FMN + H2O + H+ + Sulfite in the cytosol. FMN-dependent monooxygenase taurine, encoded by EC2864350_RS07125 or WP_000055996.1. MetaNetX MNXR82821.
- H2O + Phosphoadenosine phosphosulfate + Reduced thioredoxin -> AMP + 2 H+ + phosphate + Sulfite + Oxidized thioredoxin in the cytosol. AMP,sulfite:thioredoxin-disulfide oxidoreductase(adenosine-5-phosphosulfate-forming) (EC 1.8.4.10), encoded by EC2864350_RS16700 and unknown gene. MetaNetX MNXR81713.
- H+ + NADPH + Oxidized thioredoxin <-> NADP+ + Reduced thioredoxin in the cytosol. Thioredoxin reductase (EC 1.8.1.9), encoded by EC2864350_RS06885 or WP_000537418.1 or WP_001177183.1. MetaNetX MNXR84310.

Subsystem: Sulfur metabolism